Cholesterol metabolism in Helicobacter pylori 52
Subsystem of AGORA2 Helicobacter pylori 52, a genome-scale metabolic model of Helicobacter pylori 52, version 2.01. It holds 3 reactions and 2 genes.
Reactions are grouped by the subsystem they have in other AGORA2 strains.

reaction | equation | compartment | EC | gene rule | PMID
DMATT: Dimethylallyltranstransferase | Dimethylallyl diphosphate + Isopentenyl diphosphate → Geranyl diphosphate + Diphosphate | cytoplasm | 2.5.1.1 | HPKB_RS04575 and unknown genes | -
GRTT: Geranyltranstransferase | Geranyl diphosphate + Isopentenyl diphosphate → Farnesyl diphosphate + Diphosphate | cytoplasm | 2.5.1.10 | unknown genes and HPKB_RS04575) or HPKB_RS04575 | -
FT: Farnesyltranstransferase (Trans, Trans, Cis-Geranylgeranyl Diphosphate-Generating) | Farnesyl diphosphate + Isopentenyl diphosphate → Diphosphate + trans,trans,cis-Geranylgeranyl diphosphate | cytoplasm | 2.5.1.- | HPKB_RS05865 | -

Genes: HPKB_RS04575, HPKB_RS05865